Cardiolipin Biosynthesis CL(14:0/16:0/18:1(11Z)/20:1(11Z)) (SMP0096573, PW097596)

Organism: Drosophila melanogaster
Category: Metabolic

Summary:
Cardiolipin (CL) is an important component of the inner mitochondrial membrane where it constitutes about 20% of the total lipid composition. It is essential for the optimal function of numerous enzymes that are involved in mitochondrial energy metabolism (Wikipedia). Cardiolipin biosynthesis occurs mainly in the mitochondria, but there also exists an alternative synthesis route for CDP-diacylglycerol that takes place in the endoplasmic reticulum. This second route may supplement this pathway. All membrane-localized enzymes are coloured dark green in the image. First, dihydroxyacetone phosphate (or glycerone phosphate) from glycolysis is used by the cytosolic enzyme glycerol-3-phosphate dehydrogenase [NAD(+)] to synthesize sn-glycerol 3-phosphate. Second, the mitochondrial outer membrane enzyme glycerol-3-phosphate acyltransferase esterifies an acyl-group to the sn-1 position of sn-glycerol 3-phosphate to form 1-acyl-sn-glycerol 3-phosphate (lysophosphatidic acid or LPA). Third, the enzyme 1-acyl-sn-glycerol-3-phosphate acyltransferase converts LPA into phosphatidic acid (PA or 1,2-diacyl-sn-glycerol 3-phosphate) by esterifying an acyl-group to the sn-2 position of the glycerol backbone. PA is then transferred to the inner mitochondrial membrane to continue cardiolipin synthesis. Fourth, magnesium-dependent phosphatidate cytidylyltransferase catalyzes the conversion of PA into CDP-diacylglycerol. Fifth, CDP-diacylglycerol--glycerol-3-phosphate 3-phosphatidyltransferase synthesizes phosphatidylglycerophosphate (PGP). Sixth, phosphatidylglycerophosphatase and protein-tyrosine phosphatase dephosphorylates PGP to form phosphatidylglycerol (PG). Last, cardiolipin synthase catalyzes the synthesis of cardiolipin by transferring a phosphatidyl group from a second CDP-diacylglycerol to PG. It requires a divalent metal cation cofactor.

Proteins:
Phosphatidate cytidylyltransferase (CdsA-RA, B6IDT4); BcDNA.GH07066 (mino, Q9Y137); 1-acyl-sn-glycerol-3-phosphate acyltransferase (Agpat1, Q9VYJ4); Glycerol-3-phosphate dehydrogenase [NAD(+)], cytoplasmic (Gpdh, Q9VML0); CDP-diacylglycerol--glycerol-3-phosphate 3-phosphatidyltransferase (PL D, Q9VE36); Phosphatidylglycerophosphatase and protein-tyrosine phosphatase 1 (PTPMT1, Q9VCI6); Probable cardiolipin synthase (CMP-forming) (CLS, Q9VBN4)

Metabolites:
CDP-DG(14:0/16:0); CDP-DG(18:1(11Z)/20:1(11Z)); CL(14:0/16:0/18:1(11Z)/20:1(11Z)); Coenzyme A; Cytidine monophosphate; Cytidine triphosphate; Dihydroxyacetone phosphate; Glycerol 3-phosphate; Hydrogen Ion; LPA(14:0/0:0); NAD; NADH; PA(14:0/16:0); PG(14:0/16:0); PGP(14:0/16:0); Palmityl-CoA; Phosphate; Pyrophosphate; Tetradecanoyl-CoA; Water

Reactions and transport:
1. NADH + Dihydroxyacetone phosphate + Hydrogen Ion => NAD + Glycerol 3-phosphate; catalysed by Glycerol-3-phosphate dehydrogenase [NAD(+)], cytoplasmic (Gpdh)
2. Tetradecanoyl-CoA + Glycerol 3-phosphate => Coenzyme A + LPA(14:0/0:0); catalysed by BcDNA.GH07066 (mino)
3. Palmityl-CoA + LPA(14:0/0:0) => Coenzyme A + PA(14:0/16:0); catalysed by 1-acyl-sn-glycerol-3-phosphate acyltransferase (Agpat1)
4. Transport: PA(14:0/16:0) [Mitochondrial Outer Membrane] => PA(14:0/16:0) [Mitochondrial Inner Membrane]
5. Cytidine triphosphate + PA(14:0/16:0) => CDP-DG(14:0/16:0) + Pyrophosphate; catalysed by Phosphatidate cytidylyltransferase (CdsA-RA); EC 2.7.7.41
6. CDP-DG(14:0/16:0) + Glycerol 3-phosphate => PGP(14:0/16:0) + Cytidine monophosphate; catalysed by CDP-diacylglycerol--glycerol-3-phosphate 3-phosphatidyltransferase (PL D); EC 2.7.8.5
7. PGP(14:0/16:0) + Water => PG(14:0/16:0) + Phosphate; catalysed by Phosphatidylglycerophosphatase and protein-tyrosine phosphatase 1 (PTPMT1)
8. PG(14:0/16:0) + CDP-DG(18:1(11Z)/20:1(11Z)) => Cytidine monophosphate + CL(14:0/16:0/18:1(11Z)/20:1(11Z)); catalysed by Probable cardiolipin synthase (CMP-forming) (CLS)

Linked pathways:
Glycolysis via Dihydroxyacetone phosphate

References:
PMID 21676256, PMID 22409430